Phenylalanine, tyrosine and tryptophan biosynthesis - Pseudomonas aeruginosa PAO581
KEGG pathway paeo00400
Organism: Pseudomonas aeruginosa PAO581 (Prokaryotes > Bacteria > other Gammaproteobacteria > Pseudomonas)
The steps and any description are KEGG's general ones. This genome's genes are matched to them by orthology.
Class: Metabolism > Amino acid metabolism

Shikimate pathway, phosphoenolpyruvate + erythrose-4P => chorismate (module M00022, complete in this genome):
1. Phosphoenolpyruvate + D-Erythrose 4-phosphate => 2-Dehydro-3-deoxy-D-arabino-heptonate 7-phosphate. Phosphoenolpyruvate + D-Erythrose 4-phosphate + H2O <=> 2-Dehydro-3-deoxy-D-arabino-heptonate 7-phosphate + Orthophosphate (R01826, EC 2.5.1.54). Catalysed by 3-deoxy-7-phosphoheptulonate synthase: M801_1960, M801_2810, M801_2912, M801_4210, M801_1797.
2. 2-Dehydro-3-deoxy-D-arabino-heptonate 7-phosphate => 3-Dehydroquinate. 2-Dehydro-3-deoxy-D-arabino-heptonate 7-phosphate <=> 3-Dehydroquinate + Orthophosphate (R03083, EC 4.2.3.4). Catalysed by 3-dehydroquinate synthase: aroB (M801_5076).
3. 3-Dehydroquinate <=> 3-Dehydroshikimate. 3-Dehydroquinate <=> 3-Dehydroshikimate + H2O (R03084, EC 4.2.1.10). Catalysed by 3-dehydroquinate dehydratase II: aroQ (M801_251), aroQ (M801_4881).
4. 3-Dehydroshikimate <=> Shikimate. Shikimate + NADP+ <=> 3-Dehydroshikimate + NADPH + H+ (R02413, EC 1.1.1.25). Catalysed by shikimate dehydrogenase: aroE (M801_25).
5. Shikimate => Shikimate 3-phosphate. ATP + Shikimate <=> ADP + Shikimate 3-phosphate (R02412, EC 2.7.1.71). Catalysed by shikimate kinase: M801_5077.
6. Shikimate 3-phosphate <=> 5-O-(1-Carboxyvinyl)-3-phosphoshikimate. Phosphoenolpyruvate + Shikimate 3-phosphate <=> Orthophosphate + 5-O-(1-Carboxyvinyl)-3-phosphoshikimate (R03460, EC 2.5.1.19). Catalysed by cyclohexadieny/prephenate dehydrogenase / 3-phosphoshikimate 1-carboxyvinyltransferase: aroA (M801_3140).
7. 5-O-(1-Carboxyvinyl)-3-phosphoshikimate => Chorismate. 5-O-(1-Carboxyvinyl)-3-phosphoshikimate <=> Chorismate + Orthophosphate (R01714, EC 4.2.3.5). Catalysed by chorismate synthase: aroC (M801_1726).

Tryptophan biosynthesis, chorismate => tryptophan (module M00023, complete in this genome):
1. Chorismate => Anthranilate. Chorismate + Ammonia <=> Anthranilate + Pyruvate + H2O (R00985, EC 4.1.3.27). Catalysed by anthranilate synthase component I: trpE (M801_1034), trpE (M801_624); anthranilate synthase component II: trpG (M801_663), M801_1036. Alternatively: Chorismate + L-Glutamine <=> Anthranilate + Pyruvate + L-Glutamate (R00986, EC 4.1.3.27). Catalysed by anthranilate synthase component I: trpE; anthranilate synthase component II: trpG, M801_1036.
2. Anthranilate <=> N-(5-Phospho-D-ribosyl)anthranilate. N-(5-Phospho-D-ribosyl)anthranilate + Diphosphate <=> Anthranilate + 5-Phospho-alpha-D-ribose 1-diphosphate (R01073, EC 2.4.2.18). Catalysed by anthranilate phosphoribosyltransferase: trpD (M801_664).
3. N-(5-Phospho-D-ribosyl)anthranilate <=> 1-(2-Carboxyphenylamino)-1-deoxy-D-ribulose 5-phosphate (R03509, EC 5.3.1.24). Catalysed by phosphoribosylanthranilate isomerase: M801_3087.
4. 1-(2-Carboxyphenylamino)-1-deoxy-D-ribulose 5-phosphate <=> Indoleglycerol phosphate. 1-(2-Carboxyphenylamino)-1-deoxy-D-ribulose 5-phosphate <=> Indoleglycerol phosphate + CO2 + H2O (R03508, EC 4.1.1.48). Catalysed by indole-3-glycerol phosphate synthase: M801_665.
5. Indoleglycerol phosphate <=> L-Tryptophan. L-Serine + Indoleglycerol phosphate <=> L-Tryptophan + D-Glyceraldehyde 3-phosphate + H2O (R02722, EC 4.2.1.20). Catalysed by tryptophan synthase alpha chain: trpA (M801_36); tryptophan synthase beta chain: trpB (M801_37).

Phenylalanine biosynthesis, chorismate => phenylpyruvate => phenylalanine (module M00024, complete in this genome):
1. Chorismate <=> Prephenate (R01715, EC 5.4.99.5). Catalysed by chorismate mutase: M801_5228; chorismate mutase / prephenate dehydratase: pheA (M801_3142).
2. Prephenate => Phenylpyruvate. Prephenate <=> Phenylpyruvate + H2O + CO2 (R01373, EC 4.2.1.51, 4.2.1.91). Catalysed by cyclohexadienyl dehydratase: pheC (M801_3463); chorismate mutase / prephenate dehydratase: pheA.
3. Phenylpyruvate <=> L-Phenylalanine. L-Phenylalanine + 2-Oxoglutarate <=> Phenylpyruvate + L-Glutamate (R00694, EC 2.6.1.1, 2.6.1.57, 2.6.1.9). Catalysed by aspartate aminotransferase: M801_898; histidinol-phosphate aminotransferase: M801_2468, hisC (M801_4457), hisC (M801_3141); aromatic-amino-acid transaminase: M801_3117.

Tyrosine biosynthesis, chorismate => arogenate => tyrosine (module M00040, complete in this genome):
1. Chorismate <=> Prephenate. Reaction R01715 (M801_5228, pheA), as in step 1 of module M00024.
2. Prephenate => L-Arogenate. Oxaloacetate + L-Arogenate <=> L-Aspartate + Prephenate (R01731, EC 2.6.1.57). Catalysed by aromatic-amino-acid transaminase: M801_3117.
3. L-Arogenate => L-Tyrosine. L-Arogenate + NAD+ <=> L-Tyrosine + CO2 + NADH + H+ (R00732, EC 1.3.1.43). Catalysed by cyclohexadieny/prephenate dehydrogenase / 3-phosphoshikimate 1-carboxyvinyltransferase: aroA.

Tyrosine biosynthesis, chorismate => HPP => tyrosine (module M00025, partly present):
1. Chorismate <=> Prephenate. Reaction R01715 (M801_5228, pheA), as in step 1 of module M00024.
2. Prephenate <=> 3-(4-Hydroxyphenyl)pyruvate. Prephenate + NAD+ <=> 3-(4-Hydroxyphenyl)pyruvate + CO2 + NADH + H+ (R01728, EC 1.3.1.12). Catalysed by cyclohexadieny/prephenate dehydrogenase / 3-phosphoshikimate 1-carboxyvinyltransferase: aroA.
3. 3-(4-Hydroxyphenyl)pyruvate <=> L-Tyrosine. L-Tyrosine + 2-Oxoglutarate <=> 3-(4-Hydroxyphenyl)pyruvate + L-Glutamate (R00734, EC 2.6.1.1, 2.6.1.57, 2.6.1.9). Catalysed by aspartate aminotransferase: M801_898; histidinol-phosphate aminotransferase: M801_2468, hisC; aromatic-amino-acid transaminase: M801_3117.

Further reactions:
* L-Arogenate => L-Phenylalanine. L-Arogenate <=> L-Phenylalanine + H2O + CO2 (R00691, EC 4.2.1.51, 4.2.1.91). Catalysed by cyclohexadienyl dehydratase: pheC; chorismate mutase / prephenate dehydratase: pheA.
* 3-Dehydroshikimate => 3,4-Dihydroxybenzoate. 3-Dehydroshikimate <=> 3,4-Dihydroxybenzoate + H2O (R01627, EC 4.2.1.118). Catalysed by 3-dehydroshikimate dehydratase: M801_248.
* Shikimate <=> 3-Dehydroshikimate. Shikimate + NAD+ <=> 3-Dehydroshikimate + NADH + H+ (R06847, EC 1.1.1.24). Catalysed by quinate/shikimate dehydrogenase (NAD+): M801_250.
* Indoleglycerol phosphate <=> Indole. Indoleglycerol phosphate <=> Indole + D-Glyceraldehyde 3-phosphate (R02340, EC 4.2.1.20). Catalysed by tryptophan synthase alpha chain: trpA; tryptophan synthase beta chain: trpB.
* Indole => L-Tryptophan. L-Serine + Indole <=> L-Tryptophan + H2O (R00674, EC 4.2.1.20). Catalysed by tryptophan synthase alpha chain: trpA; tryptophan synthase beta chain: trpB.
* L-Phenylalanine => L-Tyrosine. Tetrahydrobiopterin + L-Phenylalanine + Oxygen <=> Dihydrobiopterin + L-Tyrosine + H2O (R01795, EC 1.14.16.1). Catalysed by phenylalanine-4-hydroxylase: phhA (M801_900).
* Quinate <=> 3-Dehydroquinate. Quinate + NAD+ <=> 3-Dehydroquinate + NADH + H+ (R01872, EC 1.1.1.24). Catalysed by quinate/shikimate dehydrogenase (NAD+): M801_250.

Compounds on the reference map, across all species:
Phosphoenolpyruvate; L-Tryptophan; L-Phenylalanine; L-Tyrosine; Anthranilate; 5-Phospho-alpha-D-ribose 1-diphosphate; Phenylpyruvate; 3,4-Dihydroxybenzoate; Chorismate; Prephenate; D-Erythrose 4-phosphate; Quinate; D-Fructose 1,6-bisphosphate; L-Aspartate 4-semialdehyde; Indole; Shikimate; 3-Hydroxybenzoate; L-Arogenate; 3-Dehydroquinate; D-Fructose 1-phosphate; 3-(4-Hydroxyphenyl)pyruvate; 5-O-(1-Carboxyvinyl)-3-phosphoshikimate; 1-(2-Carboxyphenylamino)-1-deoxy-D-ribulose 5-phosphate; 3-Dehydroshikimate; Shikimate 3-phosphate; Indoleglycerol phosphate; N-(5-Phospho-D-ribosyl)anthranilate; 2-Dehydro-3-deoxy-D-arabino-heptonate 7-phosphate; 6-Deoxy-5-ketofructose 1-phosphate; 2-Amino-3,7-dideoxy-D-threo-hept-6-ulosonic acid; L-Homophenylalanine; 2-Oxo-4-phenylbutyric acid; 2-Benzylmalic acid; 3-Benzylmalic acid; (4R,5R)-4,5-Dihydroxycyclohexa-1(6),2-diene-1-carboxylate

Modules complete in this genome:
* Shikimate pathway, phosphoenolpyruvate + erythrose-4P => chorismate (M00022)
* Tryptophan biosynthesis, chorismate => tryptophan (M00023)
* Phenylalanine biosynthesis, chorismate => phenylpyruvate => phenylalanine (M00024)
* Tyrosine biosynthesis, chorismate => arogenate => tyrosine (M00040)

Related pathways:
* Glycolysis / Gluconeogenesis; Pentose phosphate pathway; Ubiquinone and other terpenoid-quinone biosynthesis; Tyrosine metabolism; Phenylalanine metabolism; Benzoate degradation; Tryptophan metabolism; Carbon fixation by Calvin cycle; Folate biosynthesis; Biosynthesis of siderophore group nonribosomal peptides
